Transport, ABC system in an organism or community that the file does not name
Subsystem of SRR9205875.asm1 (Gibbons-Lab/2021_microbiome_course_data), a genome-scale metabolic model of an organism or community that the file does not name. It holds 5 reactions and 6 genes.
The model file names no subsystems; reactions are grouped by the subsystem or pathway that their identifiers have in BiGG, VMH, KEGG or MetaCyc, so a group may be only a fragment of its pathway.

- 4-Aminobutanoate [periplasm] + ATP [cytosol] + H2O [cytosol] -> 4-Aminobutanoate [cytosol] + ADP [cytosol] + H+ [cytosol] + Phosphate [cytosol]. GABA transport via ABC system  periplasm, encoded by k141_877_37.
- L-alanine-L-glutamate [periplasm] + ATP [cytosol] + H2O [cytosol] -> L-alanine-L-glutamate [cytosol] + ADP [cytosol] + H+ [cytosol] + Phosphate [cytosol]. L Alaninylglutamate  LalaLglu  transport via ABC system  periplasm, encoded by k141_1137_2 and k141_408_3.
- ATP [cytosol] + L-Carnosine [periplasm] + H2O [cytosol] -> ADP [cytosol] + L-Carnosine [cytosol] + H+ [cytosol] + Phosphate [cytosol]. Carnosine transport via ABC system  periplasm, encoded by k141_1137_2 and k141_408_3.
- ATP [cytosol] + H2O [cytosol] + Phenylacetaldehyde [periplasm] -> ADP [cytosol] + H+ [cytosol] + Phenylacetaldehyde [cytosol] + Phosphate [cytosol]. Phenylacetaldehyde transport via ABC system  periplasm, encoded by k141_386_1.
- ATP [cytosol] + H2O [cytosol] + Urea [periplasm] -> ADP [cytosol] + H+ [cytosol] + Phosphate [cytosol] + Urea [cytosol]. Urea transport via ABC system (periplasm), encoded by k141_1111_3 and k141_1609_1. Rhea 32803, 32804; MetaNetX MNXR105155.

Genes: k141_877_37, k141_1137_2, k141_408_3, k141_386_1, k141_1111_3, k141_1609_1